C_beijerinckii_791 (DriesClose/Validation-PaRMMoSaHN): dTDP-N-acetylthomosamine biosynthesis
Organism: an organism or community that the file does not name
3 reactions and 7 genes.

reaction | equation | compartment | EC | gene rule | PMID
rxn01675_c0: dTTP:alpha-D-glucose-1-phosphate thymidylyltransferase | Glucose-1-phosphate + TTP <-> PPi + dTDPglucose | cytosol | 2.7.7.24 | HFBJIN_13580 or HFBJIN_24235 | -
rxn01997_c0: dTDPglucose 4,6-hydro-lyase | dTDPglucose -> H2O + dTDP-4-oxo-6-deoxy-D-glucose | cytosol | 4.2.1.46 | HFBJIN_13460 or HFBJIN_24225 | -
rxn03066_c0: dTDP-4-amino-4,6-dideoxy-D-galactose:2-oxoglutarate aminotransferase | 2-Oxoglutarate + dTDP-4-amino-4,6-dideoxy-D-galactose <-> L-Glutamate + dTDP-4-oxo-6-deoxy-D-glucose | cytosol | 2.6.1.59 | HFBJIN_11470 or HFBJIN_23920 or HFBJIN_24825 | -